AGORA2 Blautia nov ERR2230073: Starch and sucrose metabolism
Organism: Blautia nov ERR2230073
21 reactions and 31 genes.

reaction | equation | compartment | EC | gene rule | PMID
BGLA: 1,4-beta-D-Glucan glucohydrolase | cellobiose + Water -> 2 D-glucose | cytosol | 3.2.1.21 | ERR2230073.contigs.RAST.CDS.2807 or ERR2230073.contigs.RAST.CDS.3690 or ERR2230073.contigs.RAST.CDS.2698 or ERR2230073.contigs.RAST.CDS.763 or ERR2230073.contigs.RAST.CDS.1023 or ERR2230073.contigs.RAST.CDS.768 or ERR2230073.contigs.RAST.CDS.3264 or ERR2230073.contigs.RAST.CDS.2705 or ERR2230073.contigs.RAST.CDS.4258 or ERR2230073.contigs.RAST.CDS.2789 or ERR2230073.contigs.RAST.CDS.3683 or ERR2230073.contigs.RAST.CDS.2722 or ERR2230073.contigs.RAST.CDS.1021 or ERR2230073.contigs.RAST.CDS.3199 or ERR2230073.contigs.RAST.CDS.3250 or ERR2230073.contigs.RAST.CDS.2158 or ERR2230073.contigs.RAST.CDS.3265 or ERR2230073.contigs.RAST.CDS.973 or ERR2230073.contigs.RAST.CDS.3406 or ERR2230073.contigs.RAST.CDS.3142 | -
MADGBG: beta-glucosidase (methyl-alpha-D-glucoside) | Water + alpha-Methyl-D-glucoside <-> D-glucose + methanol | cytosol | 3.2.1.21 | ERR2230073.contigs.RAST.CDS.2705 or ERR2230073.contigs.RAST.CDS.3264 or ERR2230073.contigs.RAST.CDS.768 or ERR2230073.contigs.RAST.CDS.4258 or ERR2230073.contigs.RAST.CDS.2789 or ERR2230073.contigs.RAST.CDS.2807 or ERR2230073.contigs.RAST.CDS.3690 or ERR2230073.contigs.RAST.CDS.2698 or ERR2230073.contigs.RAST.CDS.763 or ERR2230073.contigs.RAST.CDS.1023 or ERR2230073.contigs.RAST.CDS.973 or ERR2230073.contigs.RAST.CDS.3406 or ERR2230073.contigs.RAST.CDS.3142 or ERR2230073.contigs.RAST.CDS.3683 or ERR2230073.contigs.RAST.CDS.2722 or ERR2230073.contigs.RAST.CDS.1021 or ERR2230073.contigs.RAST.CDS.3250 or ERR2230073.contigs.RAST.CDS.3199 or ERR2230073.contigs.RAST.CDS.2158 or ERR2230073.contigs.RAST.CDS.3265 | -
MBDGBG: beta-glucosidase | Water + beta-Methylglucoside <-> D-glucose + methanol | cytosol | 3.2.1.21 | ERR2230073.contigs.RAST.CDS.763 or ERR2230073.contigs.RAST.CDS.1023 or ERR2230073.contigs.RAST.CDS.2698 or ERR2230073.contigs.RAST.CDS.2807 or ERR2230073.contigs.RAST.CDS.3690 or ERR2230073.contigs.RAST.CDS.2789 or ERR2230073.contigs.RAST.CDS.4258 or ERR2230073.contigs.RAST.CDS.3264 or ERR2230073.contigs.RAST.CDS.2705 or ERR2230073.contigs.RAST.CDS.768 or ERR2230073.contigs.RAST.CDS.3265 or ERR2230073.contigs.RAST.CDS.3199 or ERR2230073.contigs.RAST.CDS.3250 or ERR2230073.contigs.RAST.CDS.2158 or ERR2230073.contigs.RAST.CDS.3683 or ERR2230073.contigs.RAST.CDS.2722 or ERR2230073.contigs.RAST.CDS.1021 or ERR2230073.contigs.RAST.CDS.3142 or ERR2230073.contigs.RAST.CDS.973 or ERR2230073.contigs.RAST.CDS.3406 | -
MLTP4: Maltose phosphorylase | Maltose + hydrogenphosphate <-> beta D-Glucose 1-phosphate + D-glucose | cytosol | 2.4.1.8 | ERR2230073.contigs.RAST.CDS.4191 and ERR2230073.contigs.RAST.CDS.4191 | -
TREGLUDR2: alpha,alpha-Trehalose:orthophosphate beta-D-glucosyltransferase | hydrogenphosphate + Trehalose <-> beta D-Glucose 1-phosphate + D-glucose | cytosol | 2.4.1.64 | ERR2230073.contigs.RAST.CDS.4191 and ERR2230073.contigs.RAST.CDS.4191 | -
DEXTRINASE: Maltodextrin glucosidase (dextrin) | Dextrin + 5 Water -> 6 D-glucose | cytosol | 3.2.1.20 | ERR2230073.contigs.RAST.CDS.3382 | -
FFSD: beta-fructofuranosidase | Water + Sucrose 6-phosphate -> D-Fructose + D-Glucose 6-phosphate | cytosol | 3.2.1.26 | ERR2230073.contigs.RAST.CDS.3167 or ERR2230073.contigs.RAST.CDS.3242 | -
GLCS1: glycogen synthase (ADPGlc) | ADP alpha-D-glucoside(2-) -> ADP + Glycogen + proton | cytosol | 2.4.1.21 | ERR2230073.contigs.RAST.CDS.1572 | -
GLCP: glycogen phosphorylase | Glycogen + hydrogenphosphate -> D-Glucose 1-phosphate | cytosol | - | ERR2230073.contigs.RAST.CDS.3222 or ERR2230073.contigs.RAST.CDS.1147 | -
ISOMALT: Isomaltose 6-alpha-D-glucanohydrolase | Water + Isomaltose, Brachiose -> 2 D-glucose | cytosol | 3.2.1.10 | ERR2230073.contigs.RAST.CDS.3382 | -
AMALT1: Amylomaltase (maltotriose) | Maltose + maltotriose -> D-glucose + Maltotetraose | cytosol | 2.4.1.25 | ERR2230073.contigs.RAST.CDS.1715 or ERR2230073.contigs.RAST.CDS.4404 | -
AMALT2: Amylomaltase (maltotetraose) | Maltose + Maltotetraose -> D-glucose + maltopentaose | cytosol | 2.4.1.25 | ERR2230073.contigs.RAST.CDS.4404 or ERR2230073.contigs.RAST.CDS.1715 | -
AMALT3: Amylomaltase (maltopentaose) | Maltose + maltopentaose -> D-glucose + Maltohexaose | cytosol | 2.4.1.25 | ERR2230073.contigs.RAST.CDS.4404 or ERR2230073.contigs.RAST.CDS.1715 | -
AMALT4: Amylomaltase (maltohexaose) | Maltose + Maltohexaose -> D-glucose + maltoheptaose | cytosol | 2.4.1.25 | ERR2230073.contigs.RAST.CDS.1715 or ERR2230073.contigs.RAST.CDS.4404 | -
MLTG5: Maltodextrin glucosidase (maltoheptaose) | Water + maltoheptaose -> D-glucose + Maltohexaose | cytosol | 3.2.1.1 | ERR2230073.contigs.RAST.CDS.3382 | -
MLTG4: Maltodextrin glucosidase (maltohexaose) | Water + Maltohexaose -> D-glucose + maltopentaose | cytosol | 3.2.1.1 | ERR2230073.contigs.RAST.CDS.3382 | -
MLTG3: Maltodextrin glucosidase (maltopentaose) | Water + maltopentaose -> D-glucose + Maltotetraose | cytosol | 3.2.1.1 | ERR2230073.contigs.RAST.CDS.3382 | -
MLTG2: Maltodextrin glucosidase (maltotetraose) | Water + Maltotetraose -> D-glucose + maltotriose | cytosol | 3.2.1.1 | ERR2230073.contigs.RAST.CDS.3382 | -
MLTG1: Maltodextrin Glucosidase (Maltotriose) | Water + maltotriose -> D-glucose + Maltose | cytosol | 3.2.1.20 | ERR2230073.contigs.RAST.CDS.3382 | -
MALT: Alpha-Glucosidase | Water + Maltose -> 2 D-glucose | cytosol | 3.2.1.20 | ERR2230073.contigs.RAST.CDS.3382 or ERR2230073.contigs.RAST.CDS.3368 | -
MALTATr: maltose O-acetyltransferase | Acetyl-CoA + Maltose <-> Acetyl-maltose + Coenzyme A | cytosol | 2.3.1.79 | ERR2230073.contigs.RAST.CDS.2472 | -

Genes: ERR2230073.contigs.RAST.CDS.1715, ERR2230073.contigs.RAST.CDS.4404, ERR2230073.contigs.RAST.CDS.2807, ERR2230073.contigs.RAST.CDS.3690, ERR2230073.contigs.RAST.CDS.2698, ERR2230073.contigs.RAST.CDS.763, ERR2230073.contigs.RAST.CDS.1023, ERR2230073.contigs.RAST.CDS.768, ERR2230073.contigs.RAST.CDS.3264, ERR2230073.contigs.RAST.CDS.2705, ERR2230073.contigs.RAST.CDS.4258, ERR2230073.contigs.RAST.CDS.2789, ERR2230073.contigs.RAST.CDS.3683, ERR2230073.contigs.RAST.CDS.2722, ERR2230073.contigs.RAST.CDS.1021, ERR2230073.contigs.RAST.CDS.3199, ERR2230073.contigs.RAST.CDS.3250, ERR2230073.contigs.RAST.CDS.2158, ERR2230073.contigs.RAST.CDS.3265, ERR2230073.contigs.RAST.CDS.973, ERR2230073.contigs.RAST.CDS.3406, ERR2230073.contigs.RAST.CDS.3142, ERR2230073.contigs.RAST.CDS.3382, ERR2230073.contigs.RAST.CDS.3167, ERR2230073.contigs.RAST.CDS.3242, ERR2230073.contigs.RAST.CDS.3222, ERR2230073.contigs.RAST.CDS.1147, ERR2230073.contigs.RAST.CDS.1572, ERR2230073.contigs.RAST.CDS.3368, ERR2230073.contigs.RAST.CDS.2472, ERR2230073.contigs.RAST.CDS.4191